Cardiolipin Biosynthesis CL(15:1(9Z)/16:0/18:1(9Z)/23:1(9Z)) (SMP0011480, PW012338)

Organism: Saccharomyces cerevisiae
Category: Metabolic

Summary
The biosynthesis of cardiolipin (CL) begins in the endoplasmic reticulum. Glycerone phosphate interacts with an NADPH resulting in the release of NADP and glycerol 3-phosphate. Glycerol 3-phosphate reacts with glycerol-3-phosphate O-acyltransferase resulting in the release of 1-acyl-sn-glycerol 3-phosphate (lysophosphatidic acid or LysoPA). The resulting compound reacts with an acyl-CoA via lysophosphatidate acyltransferase, resulting in the release of a phosphatidic acid (PA or 1,2-diacyl-sn-glycerol 3-phosphate). Phosphatidic acid is transported to the mitochondrial outer membrane. Once in, it gets transported into the mitochondrial inner membrane. The phosphatidic acid reacts with cytidine triphosphate through a phosphatidate cytidyltransferase resulting in the release of a CDP-diacylglycerol (CDP-DG). The resulting compound reacts with a glycerol 3-phosphate through a CDP-diacylglycerol-glycerol-3-phosphate 3-phosphatidyltransferase resulting in the release of cytidine monophosphate and phosphatidylglycerophosphate (PGP). PGP reacts with phosphatidylglycerophosphatase GEP4 resulting in the release of phosphatidylglycerol (PG). PG reacts with a CDP-DG through a cardiolipin synthase resulting in the release of CL and cytidine monophosphate. Cardiolipin remodelling begins with the removal of an acyl chain to form 1-monolysocardiolipin (1-MLCL) via the lipase Cld1p. This is followed by the enzyme Taz1p transferring an acyl chain from a phospholipid (e.g. phosphatidylcholine) to reform cardiolipin.

Reactions
1. Hydrogen Ion + Glycerone phosphate + NADPH => NADP + Glycerol 3-phosphate
2. (2E)-Hexadecenoyl-CoA + Glycerol 3-phosphate => Coenzyme A + 1-palmitoylglycerol 3-phosphate; catalysed by Glycerol-3-phosphate O-acyltransferase (GPT2, SCT1)
3. Palmityl-CoA + 1-palmitoylglycerol 3-phosphate => Coenzyme A + PA(15:1(9Z)/16:0); catalysed by oleoyl-CoA: lysophosphatidate acyltransferase (LOA1, ALE1, TGL4, SLC1, TGL5)
4. Transport: PA(15:1(9Z)/16:0) [Mitochondrial Outer Membrane] => PA(15:1(9Z)/16:0) [Inner Membrane]; transporter: Ups1/Mdm35p heterodimer (UPS1, MDM35)
5. Transport: PA(15:1(9Z)/16:0) [Endoplasmic Reticulum] => PA(15:1(9Z)/16:0) [Mitochondrial Outer Membrane]; transporter: ERMES COMPLEX (MMM1, MDM12, MDM10, MDM34)
6. Cytidine triphosphate + Hydrogen Ion + PA(15:1(9Z)/16:0) => CDP-DG(15:1(9Z)/16:0) + Pyrophosphate; catalysed by Phosphatidate cytidylyltransferase (CDS1, TAM41); EC 2.7.7.41
7. CDP-DG(15:1(9Z)/16:0) + Glycerol 3-phosphate => Cytidine monophosphate + PGP(15:1(9Z)/16:0) + Hydrogen Ion; catalysed by CDP-diacylglycerol--glycerol-3-phosphate 3-phosphatidyltransferase (PGS1); EC 2.7.8.5
8. PGP(15:1(9Z)/16:0) + Water => PG(15:1(9Z)/16:0) + Phosphate; catalysed by Phosphatidylglycerophosphatase GEP4, mitochondrial (GEP4); EC 3.1.3.27
9. PG(15:1(9Z)/16:0) + CDP-DG(18:1(9Z)/23:1(9Z)) => Cytidine monophosphate + Hydrogen Ion + CL(15:1(9Z)/16:0/18:1(9Z)/23:1(9Z)); catalysed by Cardiolipin synthase (CMP-forming) (CRD1); EC 2.7.8.41
10. CL(15:1(9Z)/16:0/18:1(9Z)/23:1(9Z)) => CL(15:1(9Z)/16:0/18:1(9Z)/23:1(9Z)) (the change is not specified)
11. CL(15:1(9Z)/16:0/18:1(9Z)/23:1(9Z)) => 1-MLCL(0:0/16:0/16:0/16:0); catalysed by lipase Cldp1 (CENPK1137D_3078)
12. 1-MLCL(0:0/16:0/16:0/16:0) => 2-MLCL(16:0/16:0/16:0/0:0)
13. 2-MLCL(16:0/16:0/16:0/0:0) => 2-MLCL(16:0/16:0/16:0/0:0) (the change is not specified)
14. 2-MLCL(16:0/16:0/16:0/0:0) => CL(15:1(9Z)/16:0/18:1(9Z)/23:1(9Z)); catalysed by transacylase Taz1p (CENPK1137D_1833)

Proteins
Glycerol-3-phosphate O-acyltransferase 2 (GPT2, P36148); Glycerol-3-phosphate O-acyltransferase 1 (SCT1, P32784); acyl-CoA:lyso-phospholipid acyltransferase (ALE1, Q08548); Probable 1-acyl-sn-glycerol-3-phosphate acyltransferase (SLC1, P33333); Lipase 4 (TGL4, P36165); Lysophosphatidic acid:oleoyl-CoA acyltransferase 1 (LOA1, Q06508); Lipase 5 (TGL5, Q12043); CDP-diacylglycerol--glycerol-3-phosphate 3-phosphatidyltransferase (PGS1, P25578); Phosphatidate cytidylyltransferase, mitochondrial (TAM41, P53230); Phosphatidylglycerophosphatase GEP4, mitochondrial (GEP4, P38812); Protein UPS1, mitochondrial (UPS1, Q05776); Mitochondrial distribution and morphology protein 34 (MDM34, P53083); Phosphatidate cytidylyltransferase (CDS1, P38221); Mitochondrial distribution and morphology protein 35 (MDM35, O60200); Maintenance of mitochondrial morphology protein 1 (MMM1, P41800); Mitochondrial distribution and morphology protein 10 (MDM10, P18409); Mitochondrial distribution and morphology protein 12 (MDM12, Q92328); Cardiolipin synthase (CMP-forming) (CRD1, Q07560); lipase Cldp1 (CENPK1137D_3078, N1P9W4); transacylase Taz1p (CENPK1137D_1833, N1NWI7)

Metabolites
(2E)-Hexadecenoyl-CoA; 1-MLCL(0:0/16:0/16:0/16:0); 1-palmitoylglycerol 3-phosphate; 2-MLCL(16:0/16:0/16:0/0:0); CDP-DG(15:1(9Z)/16:0); CDP-DG(18:1(9Z)/23:1(9Z)); CL(15:1(9Z)/16:0/18:1(9Z)/23:1(9Z)); Coenzyme A; Cytidine monophosphate; Cytidine triphosphate; Glycerol 3-phosphate; Glycerone phosphate; Hydrogen Ion; NADP; NADPH; PA(15:1(9Z)/16:0); PG(15:1(9Z)/16:0); PGP(15:1(9Z)/16:0); Palmityl-CoA; Phosphate; Pyrophosphate; Water